ARGININE AND PROLINE METABOLISM in an organism or community that the file does not name
Subsystem of reduced_model_S11 (LewisLabUCSD/iCHO3K), a genome-scale metabolic model of an organism or community that the file does not name. It holds 28 reactions and 26 genes.

- H+ + s-adenosyl-l-methionine -> s-adenosylmethioninamine + co2 in the cytosol. adenosylmethionine decarboxylase (EC 4.1.1.50), encoded by Amd1 or LOC100769515.
- H+ + ornithine -> co2 + putrescine in the extracellular space. L-Ornithine Carboxy-Lyase (Putrescine-Forming), encoded by Odc1.
- phosphate + 5-methylthioadenosine -> 5-methylthio-5-deoxy-d-ribose 1-phosphate + adenine in the cytosol. 5'-methylthioadenosine phosphorylase (EC 2.4.2.28), encoded by Mtap.
- 5-methylthio-5-deoxy-d-ribose 1-phosphate <-> 5-methylthio-5-deoxy-d-ribulose 1-phosphate in the cytosol. 5-methylthioribose-1-phosphate isomerase (EC 5.3.1.23), encoded by Mri1.
- 5-methylthio-5-deoxy-d-ribulose 1-phosphate -> h2o + 2,3-diketo-5-methylthio-1-phosphopentane in the cytosol. 5-Methylthio-5-deoxy-D-ribulose 1-phosphate dehydratase (EC 4.2.1.109), encoded by Apip.
- h2o + 2,3-diketo-5-methylthio-1-phosphopentane -> H+ + 1,2-dihydroxy-5-(methylthio)pent-1-en-3-one + phosphate in the cytosol. Enolase-phosphatase E1 (EC 3.1.3.77), encoded by Enoph1.
- o2 + 1,2-dihydroxy-5-(methylthio)pent-1-en-3-one -> H+ + 2-keto-4-methylthiobutyrate + formate in the cytosol. 1;2-dihydroxy-3-keto-5-methylthiopentene dioxygenase (EC 1.13.11.54), encoded by Adi1 or LOC100754671.
- 2 H+ + l-glutamine + 2-keto-4-methylthiobutyrate -> l-glutamate(1-) + l-methionine in the cytosol. 2-keto-4-methylthiobutyrate transamination, no gene assigned.
- 2 o2 + NADPH + 2 n-(omega)-hydroxyarginine -> 2 l-citrulline + H+ + 2 h2o + NADP+ + 2 nitric oxide in the cytosol. Nitric Oxide Synthase (NO forming) (EC 1.14.13.39), encoded by Nos1 or Nos2 or Nos3.
- h2o + o2 + spermine c10h30n4 -> hydrogen peroxide + spermidine + beta-aminopropion aldehyde in the cytosol. Spermine oxidase, encoded by Smox.
- acetyl-coa + spermidine -> H+ + CoA + n1-acetylspermidine in the cytosol. Spermidine acetyltransferase, encoded by Sat2 or Sat1.
- 4 hydroxy 2 oxoglutarate c5h4o6 <-> glyoxylate + pyruvate in the mitochondrion. 2-dehydro-3-deoxy-phosphogluconate aldolase, mitochondrial (EC 4.1.3.16, 4.1.3.42), encoded by Hoga1.
- oxaloacetate + l erythro 4 hydroxyglutamate c5h8no5 -> l-aspartate(1-) + 4 hydroxy 2 oxoglutarate c5h4o6 in the mitochondrion. L-erythro-4-Hydroxyglutamate:2-oxoglutarate aminotransferase 2, mitochondrial, encoded by Got2.
- 2-oxoglutarate + l erythro 4 hydroxyglutamate c5h8no5 -> l-glutamate(1-) + 4 hydroxy 2 oxoglutarate c5h4o6 in the mitochondrion. L-erythro-4-Hydroxyglutamate:2-oxoglutarate aminotransferase, mitochondrial (EC 2.6.1.23), encoded by Got2.
- o2 + 2-oxoglutarate + l-proline -> co2 + trans 4 hydroxy l proline c5h9no3 + succinate in the cytosol. L-Proline, 2-Oxoglutarate:Oxygen Oxidoreductase (4-Hydroxylating), encoded by P4ha2 or P4ha1 or P4ha3.
- NAD+ + trans 4 hydroxy l proline c5h9no3 <-> 2 H+ + NADH + l 1 pyrroline 3 hydroxy 5 carboxylate c5h6no3 in the cytosol. trans-4-Hydroxy-L-proline:NAD+ 5-oxidoreductase Arginine and proline metabolism EC:1.5.1.2, encoded by Pycr2 or Pycr1.
- NADP+ + trans 4 hydroxy l proline c5h9no3 <-> 2 H+ + l 1 pyrroline 3 hydroxy 5 carboxylate c5h6no3 + NADPH in the cytosol. trans-4-Hydroxy-L-proline:NADP+ 5-oxidoreductase Arginine and proline metabolism EC:1.5.1.2, encoded by Pycr2 or Pycr1.
- 2-oxoglutarate + o2 + l-proline -> co2 + trans 4 hydroxy l proline c5h9no3 + succinate in the mitochondrion. L-Proline, 2-Oxoglutarate:Oxygen Oxidoreductase (4-Hydroxylating), encoded by P4ha2 or P4ha1 or P4ha3.
- NAD+ + trans 4 hydroxy l proline c5h9no3 <-> 2 H+ + NADH + l 1 pyrroline 3 hydroxy 5 carboxylate c5h6no3 in the mitochondrion. trans-4-Hydroxy-L-proline:NAD+ 5-oxidoreductase Arginine and proline metabolism EC:1.5.1.2 (EC 1.5.1.12), encoded by Pycr1 or Pycr2.
- trans 4 hydroxy l proline c5h9no3 + NADP+ <-> 2 H+ + l 1 pyrroline 3 hydroxy 5 carboxylate c5h6no3 + NADPH in the mitochondrion. trans-4-Hydroxy-L-proline:NAD+ 5-oxidoreductase Arginine and proline metabolism EC:1.5.1.2 (EC 1.5.1.12), encoded by Pycr1 or Pycr2.
- 2 h2o + l 1 pyrroline 3 hydroxy 5 carboxylate c5h6no3 + NADP+ <-> H+ + l erythro 4 hydroxyglutamate c5h8no5 + NADPH in the mitochondrion. L-1-Pyrroline-3-hydroxy-5-carboxylate:NADP+ oxidoreductase Arginine and proline metabolism EC:1.5.1.12 (EC 1.2.1.88), encoded by Aldh4a1.
- 2 H+ + 1-pyrroline-5-carboxylate + NADPH -> NADP+ + l-proline in the cytosol. pyrroline-5-carboxylate reductase (EC 1.5.1.2), encoded by Pycr2 or Pycr3.
- l-proline + ubiquinone-10 -> H+ + 1-pyrroline-5-carboxylate + ubiquinol-10 in the cytosol. L-ProlineNAD+ 5-oxidoreductase (EC 1.5.1.2, 1.5.99.8), encoded by Prodh2.
- l-proline + FAD -> H+ + 1-pyrroline-5-carboxylate + FADH2 in the cytosol. Proline dehydrogenase (EC 1.5.-.-, 1.5.99.8), encoded by Prodh2.
- 2 H+ + NADPH + 1-pyrroline-5-carboxylate -> l-proline + NADP+ in the mitochondrion. pyrroline-5-carboxylate reductase (m) (EC 1.5.1.2), encoded by Pycr1 or Pycr2.
- l-proline + ubiquinone-10 -> H+ + 1-pyrroline-5-carboxylate + ubiquinol-10 in the mitochondrion. proline oxidase (NAD), mitochondrial (EC 1.5.1.2, 1.5.99.8), encoded by Prodh or Prodh2.
- 2 H+ + NADH + 1-pyrroline-5-carboxylate -> NAD+ + l-proline in the mitochondrion. pyrroline-5-carboxylate reductase (m) (EC 1.5.1.2, 1.5.99.8), encoded by Pycr1 or Pycr2.
- l-proline + FAD -> H+ + 1-pyrroline-5-carboxylate + FADH2 in the mitochondrion. Proline dehydrogenase (m) (EC 1.5.-.-, 1.5.99.8), encoded by Prodh or Prodh2.

Genes: Amd1, LOC100769515, Adi1, LOC100754671, Hoga1, Got2, Enoph1, Odc1, P4ha2, P4ha1, P4ha3, Pycr1, Pycr2, Apip, Mtap, Mri1, Nos1, Nos2, Nos3, Pycr3, Prodh2, Prodh, Aldh4a1, Sat2, Sat1, Smox